Transport, periplasmatic in Escherichia coli 541 1 (part 1 of 6)
Subsystem of AGORA2 Escherichia coli 541 1, a genome-scale metabolic model of Escherichia coli 541 1, version 2.01. It holds 1156 reactions.

- 1,5-Diaminopentane [extracellular space] <=> 1,5-Diaminopentane [periplasm]. 1,5-Diaminopentane diffusion extracellular to periplasm, no gene assigned.
- 1,5-Diaminopentane [cytosol] + H+ [periplasm] + L-lysine [periplasm] <=> 1,5-Diaminopentane [periplasm] + H+ [cytosol] + L-lysine [cytosol]. Lysine/Cadaverine antiporter, periplasmatic, no gene assigned.
- H+ [periplasm] + L-lysine [periplasm] <=> H+ [cytosol] + L-lysine [cytosol]. L-lysine reversible transport via proton symport, periplasmatic, no gene assigned.
- H+ [periplasm] + L-lysine [cytosol] => H+ [cytosol] + L-lysine [periplasm]. L-lysine transport out via proton antiport (cytoplasm to extracellular), periplasmatic, no gene assigned.
- L-lysine [extracellular space] <=> L-lysine [periplasm]. L-lysine diffusion extracellular to periplasm, no gene assigned.
- 1,5-Diaminopentane [cytosol] => 1,5-Diaminopentane [periplasm]. 1,5-Diaminopentane (cadaverine) export, periplasmatic, no gene assigned.
- 1-hydroxy S-ibuprofen-glucuronide [extracellular space] <=> 1-hydroxy S-ibuprofen-glucuronide [periplasm]. 1-hydroxy S-ibuprofen-glucuronide diffusion extracellular to periplasm, no gene assigned.
- 1-hydroxy S-ibuprofen-glucuronide [periplasm] + H+ [periplasm] => 1-hydroxy S-ibuprofen-glucuronide [cytosol] + H+ [cytosol]. Glucuronate transport in via proton symport (in),1-hydroxy S-ibuprofen-glucuronide, periplasmatic, no gene assigned.
- 1-hydroxy S-ibuprofen [cytosol] => 1-hydroxy S-ibuprofen [periplasm]. beta-glucuronidase reaction product export,1-hydroxy S-ibuprofen, periplasmatic, no gene assigned.
- 1-hydroxy S-ibuprofen [extracellular space] <=> 1-hydroxy S-ibuprofen [periplasm]. 1-hydroxy S-ibuprofen diffusion extracellular to periplasm, no gene assigned.
- 1-OH-midazolam-glucuronide [extracellular space] <=> 1-OH-midazolam-glucuronide [periplasm]. 1-OH-midazolam-glucuronide diffusion extracellular to periplasm, no gene assigned.
- 1-OH-midazolam-glucuronide [periplasm] + H+ [periplasm] => 1-OH-midazolam-glucuronide [cytosol] + H+ [cytosol]. Glucuronate transport in via proton symport 1-OH-midazolam-glucuronide, periplasmatic, no gene assigned.
- 1-OH-midazolam [cytosol] => 1-OH-midazolam [periplasm]. beta-glucuronidase reaction product export 1-OH-midazolam, periplasmatic, no gene assigned.
- 1-OH-midazolam [extracellular space] <=> 1-OH-midazolam [periplasm]. 1-OH-midazolam diffusion extracellular to periplasm, no gene assigned.
- 2-Dehydro-3-deoxy-D-gluconate [extracellular space] <=> 2-Dehydro-3-deoxy-D-gluconate [periplasm]. 2-Dehydro-3-deoxy-D-gluconate diffusion extracellular to periplasm, no gene assigned.
- 2-Dehydro-3-deoxy-D-gluconate [periplasm] + H+ [periplasm] <=> 2-Dehydro-3-deoxy-D-gluconate [cytosol] + H+ [cytosol]. 2-dehydro-3-deoxy-D-gluconate transport via proton symport, reversible, periplasmatic, no gene assigned.
- 2-Demethylmenaquinone 8 [extracellular space] <=> 2-Demethylmenaquinone 8 [periplasm]. 2-Demethylmenaquinone 8 diffusion extracellular to periplasm, no gene assigned.
- 2-Demethylmenaquinone 8 [periplasm] + ATP [cytosol] + H2O [cytosol] => 2-Demethylmenaquinone 8 [cytosol] + ADP [cytosol] + H+ [cytosol] + phosphate [cytosol]. 2-Demethylmenaquinone 8 uptake via ABC transporter, periplasmatic, no gene assigned.
- 2-hydroxy-atorvastatin-acyl-glucuronide [extracellular space] <=> 2-hydroxy-atorvastatin-acyl-glucuronide [periplasm]. 2-hydroxy-atorvastatin-acyl-glucuronide diffusion extracellular to periplasm, no gene assigned.
- 2-hydroxy-atorvastatin-acyl-glucuronide [periplasm] + H+ [periplasm] => 2-hydroxy-atorvastatin-acyl-glucuronide [cytosol] + H+ [cytosol]. Glucuronate transport in via proton symport 2-hydroxy-atorvastatin-acyl-glucuronide, periplasmatic, no gene assigned.
- 2-hydroxy-atorvastatin-acid / ortho-hydroxy-atorvastatin acid [cytosol] => 2-hydroxy-atorvastatin-acid / ortho-hydroxy-atorvastatin acid [periplasm]. beta-glucuronidase reaction product export 2-hydroxy-atorvastatin-acid / ortho-hydroxy-atorvastatin acid, periplasmatic, no gene assigned.
- 2-hydroxy-atorvastatin-acid / ortho-hydroxy-atorvastatin acid [extracellular space] <=> 2-hydroxy-atorvastatin-acid / ortho-hydroxy-atorvastatin acid [periplasm]. 2-hydroxy-atorvastatin-acid / ortho-hydroxy-atorvastatin acid diffusion extracellular to periplasm, no gene assigned.
- 2-hydroxy-atorvastatin-lactone-glucuronide [extracellular space] <=> 2-hydroxy-atorvastatin-lactone-glucuronide [periplasm]. 2-hydroxy-atorvastatin-lactone-glucuronide diffusion extracellular to periplasm, no gene assigned.
- 2-hydroxy-atorvastatin-lactone-glucuronide [periplasm] + H+ [periplasm] => 2-hydroxy-atorvastatin-lactone-glucuronide [cytosol] + H+ [cytosol]. Glucuronate transport in via proton symport 2-hydroxy-atorvastatin-lactone-glucuronide, periplasmatic, no gene assigned.
- 2-hydroxy-atorvastatin-lactone / ortho-hydroxy-atorvastatin lactone [cytosol] => 2-hydroxy-atorvastatin-lactone / ortho-hydroxy-atorvastatin lactone [periplasm]. beta-glucuronidase reaction product export 2-hydroxy-atorvastatin-lactone / ortho-hydroxy-atorvastatin lactone, periplasmatic, no gene assigned.
- 2-hydroxy-atorvastatin-lactone / ortho-hydroxy-atorvastatin lactone [extracellular space] <=> 2-hydroxy-atorvastatin-lactone / ortho-hydroxy-atorvastatin lactone [periplasm]. 2-hydroxy-atorvastatin-lactone / ortho-hydroxy-atorvastatin lactone diffusion extracellular to periplasm, no gene assigned.
- 2-hydroxy S-ibuprofen-glucuronide [extracellular space] <=> 2-hydroxy S-ibuprofen-glucuronide [periplasm]. 2-hydroxy S-ibuprofen-glucuronide diffusion extracellular to periplasm, no gene assigned.
- 2-hydroxy S-ibuprofen-glucuronide [periplasm] + H+ [periplasm] => 2-hydroxy S-ibuprofen-glucuronide [cytosol] + H+ [cytosol]. Glucuronate transport in via proton symport (in),2-hydroxy S-ibuprofen-glucuronide, periplasmatic, no gene assigned.
- 2-hydroxy-S-ibuprofen [cytosol] => 2-hydroxy-S-ibuprofen [periplasm]. beta-glucuronidase reaction product export,2-hydroxy-S-ibuprofen, periplasmatic, no gene assigned.
- 2-hydroxy-S-ibuprofen [extracellular space] <=> 2-hydroxy-S-ibuprofen [periplasm]. 2-hydroxy-S-ibuprofen diffusion extracellular to periplasm, no gene assigned.
- 2-Oxobutanoate [extracellular space] <=> 2-Oxobutanoate [periplasm]. 2-Oxobutanoate diffusion extracellular to periplasm, no gene assigned.
- 2-Oxobutanoate [periplasm] + H+ [periplasm] <=> 2-Oxobutanoate [cytosol] + H+ [cytosol]. 2-Oxobutanoate transport via proton symport, reversible, periplasmatic, no gene assigned.
- 2-Hydroxy Carbamazepine Glucuronide [extracellular space] <=> 2-Hydroxy Carbamazepine Glucuronide [periplasm]. 2-Hydroxy Carbamazepine Glucuronide diffusion extracellular to periplasm, no gene assigned.
- 2-Hydroxy Carbamazepine Glucuronide [periplasm] + H+ [periplasm] => 2-Hydroxy Carbamazepine Glucuronide [cytosol] + H+ [cytosol]. Glucuronate transport in via proton symport 2-Hydroxy Carbamazepine Glucuronide, periplasmatic, no gene assigned.
- 2-Hydroxycarbamazepine [cytosol] => 2-Hydroxycarbamazepine [periplasm]. beta-glucuronidase reaction product export 2-Hydroxycarbamazepine, periplasmatic, no gene assigned.
- 2-Hydroxycarbamazepine [extracellular space] <=> 2-Hydroxycarbamazepine [periplasm]. 2-Hydroxycarbamazepine diffusion extracellular to periplasm, no gene assigned.
- 2-Hydroxymetronidazole Glucuronide [extracellular space] <=> 2-Hydroxymetronidazole Glucuronide [periplasm]. 2-Hydroxymetronidazole Glucuronide diffusion extracellular to periplasm, no gene assigned.
- 2-Hydroxymetronidazole Glucuronide [periplasm] + H+ [periplasm] => 2-Hydroxymetronidazole Glucuronide [cytosol] + H+ [cytosol]. Glucuronate transport in via proton symport 2-Hydroxymetronidazole Glucuronide, periplasmatic, no gene assigned.
- 2-Hydroxymetronidazole [cytosol] => 2-Hydroxymetronidazole [periplasm]. beta-glucuronidase reaction product export 2-Hydroxymetronidazole, periplasmatic, no gene assigned.
- 2-Hydroxymetronidazole [extracellular space] <=> 2-Hydroxymetronidazole [periplasm]. 2-Hydroxymetronidazole diffusion extracellular to periplasm, no gene assigned.
- (3,4-dihydroxyphenyl)acetate [extracellular space] <=> (3,4-dihydroxyphenyl)acetate [periplasm]. (3,4-dihydroxyphenyl)acetate diffusion extracellular to periplasm, no gene assigned.
- (3,4-dihydroxyphenyl)acetate [periplasm] + H+ [periplasm] <=> (3,4-dihydroxyphenyl)acetate [cytosol] + H+ [cytosol]. (3,4-dihydroxyphenyl)acetate transport in via proton symport reversible, periplasmatic, no gene assigned.
- L-dopa [extracellular space] <=> L-dopa [periplasm]. L-dopa diffusion extracellular to periplasm, no gene assigned.
- L-dopa [periplasm] + Dopamine [cytosol] <=> L-dopa [cytosol] + Dopamine [periplasm]. L-Dopa/Dopamine antiport, periplasmatic, no gene assigned.
- Dopamine [extracellular space] <=> Dopamine [periplasm]. Dopamine diffusion extracellular to periplasm, no gene assigned.
- 3-hydroxy S-ibuprofen-glucuronide [extracellular space] <=> 3-hydroxy S-ibuprofen-glucuronide [periplasm]. 3-hydroxy S-ibuprofen-glucuronide diffusion extracellular to periplasm, no gene assigned.
- 3-hydroxy S-ibuprofen-glucuronide [periplasm] + H+ [periplasm] => 3-hydroxy S-ibuprofen-glucuronide [cytosol] + H+ [cytosol]. Glucuronate transport in via proton symport (in),3-hydroxy S-ibuprofen-glucuronide, periplasmatic, no gene assigned.
- 3-hydroxy S-ibuprofen [cytosol] => 3-hydroxy S-ibuprofen [periplasm]. beta-glucuronidase reaction product export,3-hydroxy S-ibuprofen, periplasmatic, no gene assigned.
- 3-hydroxy S-ibuprofen [extracellular space] <=> 3-hydroxy S-ibuprofen [periplasm]. 3-hydroxy S-ibuprofen diffusion extracellular to periplasm, no gene assigned.
- 3-Hydroxyphenylacetate [extracellular space] <=> 3-Hydroxyphenylacetate [periplasm]. 3-Hydroxyphenylacetate diffusion extracellular to periplasm, no gene assigned.
- 3-Hydroxyphenylacetate [periplasm] + H+ [periplasm] <=> 3-Hydroxyphenylacetate [cytosol] + H+ [cytosol]. 3-Hydroxyphenylacetate transport in via proton symport reversible, periplasmatic, no gene assigned.
- 3-methoxy-acetaminophen [cytosol] => 3-methoxy-acetaminophen [periplasm]. beta-glucuronidase reaction product export 3-methoxy-acetaminophen, periplasmatic, no gene assigned.
- 3-methoxy-acetaminophen [extracellular space] <=> 3-methoxy-acetaminophen [periplasm]. 3-methoxy-acetaminophen diffusion extracellular to periplasm, no gene assigned.
- 3-Hydroxy Carbamazepine Glucuronide [extracellular space] <=> 3-Hydroxy Carbamazepine Glucuronide [periplasm]. 3-Hydroxy Carbamazepine Glucuronide diffusion extracellular to periplasm, no gene assigned.
- 3-Hydroxy Carbamazepine Glucuronide [periplasm] + H+ [periplasm] => 3-Hydroxy Carbamazepine Glucuronide [cytosol] + H+ [cytosol]. Glucuronate transport in via proton symport 3-Hydroxy Carbamazepine Glucuronide, periplasmatic, no gene assigned.
- 3-Hydroxycarbamazepine [cytosol] => 3-Hydroxycarbamazepine [periplasm]. beta-glucuronidase reaction product export 3-Hydroxycarbamazepine, periplasmatic, no gene assigned.
- 3-Hydroxycarbamazepine [extracellular space] <=> 3-Hydroxycarbamazepine [periplasm]. 3-Hydroxycarbamazepine diffusion extracellular to periplasm, no gene assigned.
- 3-Hydroxydesloratadine Glucuronide [extracellular space] <=> 3-Hydroxydesloratadine Glucuronide [periplasm]. 3-Hydroxydesloratadine Glucuronide diffusion extracellular to periplasm, no gene assigned.
- 3-Hydroxydesloratadine Glucuronide [periplasm] + H+ [periplasm] => 3-Hydroxydesloratadine Glucuronide [cytosol] + H+ [cytosol]. Glucuronate transport in via proton symport 3-Hydroxydesloratadine Glucuronide, periplasmatic, no gene assigned.
- 3-Hydroxydesloratadine [cytosol] => 3-Hydroxydesloratadine [periplasm]. beta-glucuronidase reaction product export 3-Hydroxydesloratadine, periplasmatic, no gene assigned.
- 3-Hydroxydesloratadine [extracellular space] <=> 3-Hydroxydesloratadine [periplasm]. 3-Hydroxydesloratadine diffusion extracellular to periplasm, no gene assigned.
- 3-Hydroxy N-Desethylamiodarone Glucuronide (3-Hydroxy_MDEA_Glc) (M15) [extracellular space] <=> 3-Hydroxy N-Desethylamiodarone Glucuronide (3-Hydroxy_MDEA_Glc) (M15) [periplasm]. 3-Hydroxy N-Desethylamiodarone Glucuronide (3-Hydroxy_MDEA_Glc) (M15) diffusion extracellular to periplasm, no gene assigned.
- 3-Hydroxy N-Desethylamiodarone Glucuronide (3-Hydroxy_MDEA_Glc) (M15) [periplasm] + H+ [periplasm] => 3-Hydroxy N-Desethylamiodarone Glucuronide (3-Hydroxy_MDEA_Glc) (M15) [cytosol] + H+ [cytosol]. Glucuronate transport in via proton symport 3-Hydroxy N-Desethylamiodarone Glucuronide (3-Hydroxy_MDEA_Glc) (M15), periplasmatic, no gene assigned.
- 3-Hydroxy N-Desethylamiodarone (3-Hydroxy_MDEA) (M8) [cytosol] => 3-Hydroxy N-Desethylamiodarone (3-Hydroxy_MDEA) (M8) [periplasm]. beta-glucuronidase reaction product export 3-Hydroxy N-Desethylamiodarone (3-Hydroxy_MDEA) (M8), periplasmatic, no gene assigned.
- 3-Hydroxy N-Desethylamiodarone (3-Hydroxy_MDEA) (M8) [extracellular space] <=> 3-Hydroxy N-Desethylamiodarone (3-Hydroxy_MDEA) (M8) [periplasm]. 3-Hydroxy N-Desethylamiodarone (3-Hydroxy_MDEA) (M8) diffusion extracellular to periplasm, no gene assigned.
- 3-Hydroxymorphinan O-Glucuronide [extracellular space] <=> 3-Hydroxymorphinan O-Glucuronide [periplasm]. 3-Hydroxymorphinan O-Glucuronide diffusion extracellular to periplasm, no gene assigned.
- 3-Hydroxymorphinan O-Glucuronide [periplasm] + H+ [periplasm] => 3-Hydroxymorphinan O-Glucuronide [cytosol] + H+ [cytosol]. Glucuronate transport in via proton symport 3-Hydroxymorphinan O-Glucuronide, periplasmatic, no gene assigned.
- 3-Hydroxymorphinan [cytosol] => 3-Hydroxymorphinan [periplasm]. beta-glucuronidase reaction product export 3-Hydroxymorphinan, periplasmatic, no gene assigned.
- 3-Hydroxymorphinan [extracellular space] <=> 3-Hydroxymorphinan [periplasm]. 3-Hydroxymorphinan diffusion extracellular to periplasm, no gene assigned.
- 4-Aminobutanoate [extracellular space] <=> 4-Aminobutanoate [periplasm]. 4-Aminobutanoate diffusion extracellular to periplasm, no gene assigned.
- 4-Aminobutanoate [periplasm] + H+ [periplasm] => 4-Aminobutanoate [cytosol] + H+ [cytosol]. 4-aminobutyrate reversible transport in via proton symport, irreversible, periplasmatic, no gene assigned.
- 4-Aminobutanoate [cytosol] + L-glutamate [periplasm] <=> 4-Aminobutanoate [periplasm] + L-glutamate [cytosol]. 4-aminobutyrate/glutamate antiport, periplasmatic, no gene assigned.
- 4-Aminobenzoate [extracellular space] <=> 4-Aminobenzoate [periplasm]. 4-Aminobenzoate diffusion extracellular to periplasm, no gene assigned.
- 4-Aminobenzoate [periplasm] + H+ [periplasm] => 4-Aminobenzoate [cytosol] + H+ [cytosol]. 4-aminobenzoic acid transport via proton symport, periplasmatic, no gene assigned.
- 4-Dehydroxytempol 1-O-Glucuronide [extracellular space] <=> 4-Dehydroxytempol 1-O-Glucuronide [periplasm]. 4-Dehydroxytempol 1-O-Glucuronide diffusion extracellular to periplasm, no gene assigned.
- 4-Dehydroxytempol 1-O-Glucuronide [periplasm] + H+ [periplasm] => 4-Dehydroxytempol 1-O-Glucuronide [cytosol] + H+ [cytosol]. Glucuronate transport in via proton symport 4-Dehydroxytempol 1-O-Glucuronide, periplasmatic, no gene assigned.
- 4-Dehydroxytempol [cytosol] => 4-Dehydroxytempol [periplasm]. beta-glucuronidase reaction product export 4-Dehydroxytempol, periplasmatic, no gene assigned.
- 4-Dehydroxytempol [extracellular space] <=> 4-Dehydroxytempol [periplasm]. 4-Dehydroxytempol diffusion extracellular to periplasm, no gene assigned.
- 4-OH-midazolam-glucuronide [extracellular space] <=> 4-OH-midazolam-glucuronide [periplasm]. 4-OH-midazolam-glucuronide diffusion extracellular to periplasm, no gene assigned.
- 4-OH-midazolam-glucuronide [periplasm] + H+ [periplasm] => 4-OH-midazolam-glucuronide [cytosol] + H+ [cytosol]. Glucuronate transport in via proton symport 4-OH-midazolam-glucuronide, periplasmatic, no gene assigned.
- (4-hydroxyphenyl)acetaldehyde [extracellular space] <=> (4-hydroxyphenyl)acetaldehyde [periplasm]. (4-hydroxyphenyl)acetaldehyde diffusion extracellular to periplasm, no gene assigned.
- (4-hydroxyphenyl)acetaldehyde [periplasm] + H+ [periplasm] <=> (4-hydroxyphenyl)acetaldehyde [cytosol] + H+ [cytosol]. (4-hydroxyphenyl)acetaldehyde transport in via proton symport reversible, periplasmatic, no gene assigned.
- 4-OH-midazolam [cytosol] => 4-OH-midazolam [periplasm]. beta-glucuronidase reaction product export 4-OH-midazolam, periplasmatic, no gene assigned.
- 4-OH-midazolam [extracellular space] <=> 4-OH-midazolam [periplasm]. 4-OH-midazolam diffusion extracellular to periplasm, no gene assigned.
- 4-Hydroxydiclofenac Glucuronide [extracellular space] <=> 4-Hydroxydiclofenac Glucuronide [periplasm]. 4-Hydroxydiclofenac Glucuronide diffusion extracellular to periplasm, no gene assigned.
- 4-Hydroxydiclofenac Glucuronide [periplasm] + H+ [periplasm] => 4-Hydroxydiclofenac Glucuronide [cytosol] + H+ [cytosol]. Glucuronate transport in via proton symport 4-Hydroxydiclofenac Glucuronide, periplasmatic, no gene assigned.
- 4-Hydroxydiclofenac [cytosol] => 4-Hydroxydiclofenac [periplasm]. beta-glucuronidase reaction product export 4-Hydroxydiclofenac, periplasmatic, no gene assigned.
- 4-Hydroxydiclofenac [extracellular space] <=> 4-Hydroxydiclofenac [periplasm]. 4-Hydroxydiclofenac diffusion extracellular to periplasm, no gene assigned.
- 4-Hydroxybenzyl Ketoprofen Glucuronide [extracellular space] <=> 4-Hydroxybenzyl Ketoprofen Glucuronide [periplasm]. 4-Hydroxybenzyl Ketoprofen Glucuronide diffusion extracellular to periplasm, no gene assigned.
- 4-Hydroxybenzyl Ketoprofen Glucuronide [periplasm] + H+ [periplasm] => 4-Hydroxybenzyl Ketoprofen Glucuronide [cytosol] + H+ [cytosol]. Glucuronate transport in via proton symport 4-Hydroxybenzyl Ketoprofen Glucuronide, periplasmatic, no gene assigned.
- 4-Hydroxybenzyl Ketoprofen [cytosol] => 4-Hydroxybenzyl Ketoprofen [periplasm]. beta-glucuronidase reaction product export 4-Hydroxybenzyl Ketoprofen, periplasmatic, no gene assigned.
- 4-Hydroxybenzyl Ketoprofen [extracellular space] <=> 4-Hydroxybenzyl Ketoprofen [periplasm]. 4-Hydroxybenzyl Ketoprofen diffusion extracellular to periplasm, no gene assigned.
- 4-Hydroxy Levamisole Glucuronide [extracellular space] <=> 4-Hydroxy Levamisole Glucuronide [periplasm]. 4-Hydroxy Levamisole Glucuronide diffusion extracellular to periplasm, no gene assigned.
- 4-Hydroxy Levamisole Glucuronide [periplasm] + H+ [periplasm] => 4-Hydroxy Levamisole Glucuronide [cytosol] + H+ [cytosol]. Glucuronate transport in via proton symport 4-Hydroxy Levamisole Glucuronide, periplasmatic, no gene assigned.
- 4-Hydroxy Levamisole (M1) [cytosol] => 4-Hydroxy Levamisole (M1) [periplasm]. beta-glucuronidase reaction product export 4-Hydroxy Levamisole (M1), periplasmatic, no gene assigned.
- 4-Hydroxy Levamisole (M1) [extracellular space] <=> 4-Hydroxy Levamisole (M1) [periplasm]. 4-Hydroxy Levamisole (M1) diffusion extracellular to periplasm, no gene assigned.
- 4-Hydroxymethamphetamine Glucuronide [extracellular space] <=> 4-Hydroxymethamphetamine Glucuronide [periplasm]. 4-Hydroxymethamphetamine Glucuronide diffusion extracellular to periplasm, no gene assigned.
- 4-Hydroxymethamphetamine Glucuronide [periplasm] + H+ [periplasm] => 4-Hydroxymethamphetamine Glucuronide [cytosol] + H+ [cytosol]. Glucuronate transport in via proton symport 4-Hydroxymethamphetamine Glucuronide, periplasmatic, no gene assigned.
- 4-Hydroxymethamphetamine [cytosol] => 4-Hydroxymethamphetamine [periplasm]. beta-glucuronidase reaction product export 4-Hydroxymethamphetamine, periplasmatic, no gene assigned.
- 4-Hydroxymethamphetamine [extracellular space] <=> 4-Hydroxymethamphetamine [periplasm]. 4-Hydroxymethamphetamine diffusion extracellular to periplasm, no gene assigned.
- 4-Hydroxypropranolol Glucuronide [extracellular space] <=> 4-Hydroxypropranolol Glucuronide [periplasm]. 4-Hydroxypropranolol Glucuronide diffusion extracellular to periplasm, no gene assigned.
- 4-Hydroxypropranolol Glucuronide [periplasm] + H+ [periplasm] => 4-Hydroxypropranolol Glucuronide [cytosol] + H+ [cytosol]. Glucuronate transport in via proton symport 4-Hydroxypropranolol Glucuronide, periplasmatic, no gene assigned.
- 4-Hydroxypropanolol [cytosol] => 4-Hydroxypropanolol [periplasm]. beta-glucuronidase reaction product export 4-Hydroxypropanolol, periplasmatic, no gene assigned.
- 4-Hydroxypropanolol [extracellular space] <=> 4-Hydroxypropanolol [periplasm]. 4-Hydroxypropanolol diffusion extracellular to periplasm, no gene assigned.
- 4-Hydroxy Triazolam Glucuronide [extracellular space] <=> 4-Hydroxy Triazolam Glucuronide [periplasm]. 4-Hydroxy Triazolam Glucuronide diffusion extracellular to periplasm, no gene assigned.
- 4-Hydroxy Triazolam Glucuronide [periplasm] + H+ [periplasm] => 4-Hydroxy Triazolam Glucuronide [cytosol] + H+ [cytosol]. Glucuronate transport in via proton symport 4-Hydroxy Triazolam Glucuronide, periplasmatic, no gene assigned.
- 4-Hydroxytriazolam [cytosol] => 4-Hydroxytriazolam [periplasm]. beta-glucuronidase reaction product export 4-Hydroxytriazolam, periplasmatic, no gene assigned.
- 4-Hydroxytriazolam [extracellular space] <=> 4-Hydroxytriazolam [periplasm]. 4-Hydroxytriazolam diffusion extracellular to periplasm, no gene assigned.
- 4-Hydroxyvoriconazole Glucuronide [extracellular space] <=> 4-Hydroxyvoriconazole Glucuronide [periplasm]. 4-Hydroxyvoriconazole Glucuronide diffusion extracellular to periplasm, no gene assigned.
- 4-Hydroxyvoriconazole Glucuronide [periplasm] + H+ [periplasm] => 4-Hydroxyvoriconazole Glucuronide [cytosol] + H+ [cytosol]. Glucuronate transport in via proton symport 4-Hydroxyvoriconazole Glucuronide, periplasmatic, no gene assigned.
- 4-Hydroxyvoriconazole [cytosol] => 4-Hydroxyvoriconazole [periplasm]. beta-glucuronidase reaction product export 4-Hydroxyvoriconazole, periplasmatic, no gene assigned.
- 4-Hydroxyvoriconazole [extracellular space] <=> 4-Hydroxyvoriconazole [periplasm]. 4-Hydroxyvoriconazole diffusion extracellular to periplasm, no gene assigned.
- 5-Aminosalicylic Acid (Mesalamine) [extracellular space] <=> 5-Aminosalicylic Acid (Mesalamine) [periplasm]. 5-aminosalicylic acid (Mesalamine) diffusion extracellular to periplasm, no gene assigned.
- 5-Aminosalicylic Acid (Mesalamine) [periplasm] <=> 5-Aminosalicylic Acid (Mesalamine) [cytosol]. 5-aminosalicylic acid permease, periplasmatic, no gene assigned.
- 5-Fluorouracil [extracellular space] <=> 5-Fluorouracil [periplasm]. 5-Fluorouracil diffusion extracellular to periplasm, no gene assigned.
- 5-Fluorouracil [periplasm] <=> 5-Fluorouracil [cytosol]. 5-Fluorouracil transport via Faciliated Diffusion, periplasmatic, no gene assigned.
- 5-Methyltetrahydrofolate [extracellular space] <=> 5-Methyltetrahydrofolate [periplasm]. 5-Methyltetrahydrofolate diffusion extracellular to periplasm, no gene assigned.
- 5-hydroxy-fluvastatin-glucuronide [extracellular space] <=> 5-hydroxy-fluvastatin-glucuronide [periplasm]. 5-hydroxy-fluvastatin-glucuronide diffusion extracellular to periplasm, no gene assigned.
- 5-hydroxy-fluvastatin-glucuronide [periplasm] + H+ [periplasm] => 5-hydroxy-fluvastatin-glucuronide [cytosol] + H+ [cytosol]. Glucuronate transport in via proton symport 5-hydroxy-fluvastatin-glucuronide, periplasmatic, no gene assigned.
- 5-hydroxy-fluvastatin [cytosol] => 5-hydroxy-fluvastatin [periplasm]. beta-glucuronidase reaction product export 5-hydroxy-fluvastatin, periplasmatic, no gene assigned.
- 5-hydroxy-fluvastatin [extracellular space] <=> 5-hydroxy-fluvastatin [periplasm]. 5-hydroxy-fluvastatin diffusion extracellular to periplasm, no gene assigned.
- 5-Hydroxy-Sulfapyridine-O-Glucuronide [extracellular space] <=> 5-Hydroxy-Sulfapyridine-O-Glucuronide [periplasm]. 5-Hydroxy-Sulfapyridine-O-Glucuronide diffusion extracellular to periplasm, no gene assigned.
- 5-Hydroxy-Sulfapyridine-O-Glucuronide [periplasm] + H+ [periplasm] => 5-Hydroxy-Sulfapyridine-O-Glucuronide [cytosol] + H+ [cytosol]. Glucuronate transport in via proton symport 5-Hydroxy-Sulfapyridine-O-Glucuronide, periplasmatic, no gene assigned.
- 5-Hydroxy-Sulfapyridine [cytosol] => 5-Hydroxy-Sulfapyridine [periplasm]. beta-glucuronidase reaction product export 5-Hydroxy-Sulfapyridine, periplasmatic, no gene assigned.
- 5-Hydroxy-Sulfapyridine [extracellular space] <=> 5-Hydroxy-Sulfapyridine [periplasm]. 5-Hydroxy-Sulfapyridine diffusion extracellular to periplasm, no gene assigned.
- 6-beta-OH-gliclazide-glucuronide [extracellular space] <=> 6-beta-OH-gliclazide-glucuronide [periplasm]. 6-beta-OH-gliclazide-glucuronide diffusion extracellular to periplasm, no gene assigned.
- 6-beta-OH-gliclazide-glucuronide [periplasm] + H+ [periplasm] => 6-beta-OH-gliclazide-glucuronide [cytosol] + H+ [cytosol]. Glucuronate transport in via proton symport 6-beta-OH-gliclazide-glucuronide, periplasmatic, no gene assigned.
- 6-beta-OH-gliclazide [cytosol] => 6-beta-OH-gliclazide [periplasm]. beta-glucuronidase reaction product export 6-beta-OH-gliclazide, periplasmatic, no gene assigned.
- 6-beta-OH-gliclazide [extracellular space] <=> 6-beta-OH-gliclazide [periplasm]. 6-beta-OH-gliclazide diffusion extracellular to periplasm, no gene assigned.
- 6-hydroxy-fluvastatin-glucuronide [extracellular space] <=> 6-hydroxy-fluvastatin-glucuronide [periplasm]. 6-hydroxy-fluvastatin-glucuronide diffusion extracellular to periplasm, no gene assigned.
- 6-hydroxy-fluvastatin-glucuronide [periplasm] + H+ [periplasm] => 6-hydroxy-fluvastatin-glucuronide [cytosol] + H+ [cytosol]. Glucuronate transport in via proton symport 6-hydroxy-fluvastatin-glucuronide, periplasmatic, no gene assigned.
- 6-hydroxy-fluvastatin [cytosol] => 6-hydroxy-fluvastatin [periplasm]. beta-glucuronidase reaction product export 6-hydroxy-fluvastatin, periplasmatic, no gene assigned.
- 6-hydroxy-fluvastatin [extracellular space] <=> 6-hydroxy-fluvastatin [periplasm]. 6-hydroxy-fluvastatin diffusion extracellular to periplasm, no gene assigned.
- 7-Aminoclonazepam [extracellular space] <=> 7-Aminoclonazepam [periplasm]. 7-Aminoclonazepam diffusion extracellular to periplasm, no gene assigned.
- 7-beta-OH-gliclazide-glucuronide [extracellular space] <=> 7-beta-OH-gliclazide-glucuronide [periplasm]. 7-beta-OH-gliclazide-glucuronide diffusion extracellular to periplasm, no gene assigned.
- 7-beta-OH-gliclazide-glucuronide [periplasm] + H+ [periplasm] => 7-beta-OH-gliclazide-glucuronide [cytosol] + H+ [cytosol]. Glucuronate transport in via proton symport (in),7-beta-OH-gliclazide-glucuronide, periplasmatic, no gene assigned.
- 7-beta-OH-gliclazide [cytosol] => 7-beta-OH-gliclazide [periplasm]. beta-glucuronidase reaction product export,7-beta-OH-gliclazide, periplasmatic, no gene assigned.
- 7-beta-OH-gliclazide [extracellular space] <=> 7-beta-OH-gliclazide [periplasm]. 7-beta-OH-gliclazide diffusion extracellular to periplasm, no gene assigned.
- 7-Dehydrochenodeoxycholate [extracellular space] <=> 7-Dehydrochenodeoxycholate [periplasm]. 7-Dehydrochenodeoxycholate diffusion extracellular to periplasm, no gene assigned.
- 3alpha,12alpha-Dihydroxy-7-oxo-5beta-cholanate [extracellular space] <=> 3alpha,12alpha-Dihydroxy-7-oxo-5beta-cholanate [periplasm]. 3alpha,12alpha-Dihydroxy-7-oxo-5beta-cholanate diffusion extracellular to periplasm, no gene assigned.
- 3alpha,12alpha-Dihydroxy-7-oxo-5beta-cholanate [periplasm] + H+ [periplasm] <=> 3alpha,12alpha-Dihydroxy-7-oxo-5beta-cholanate [cytosol] + H+ [cytosol]. Bile acid transport, 7-Dehydrocholate, periplasmatic, no gene assigned.
- 7-hydroxy-Efavirenz Glucuronide [extracellular space] <=> 7-hydroxy-Efavirenz Glucuronide [periplasm]. 7-hydroxy-Efavirenz Glucuronide diffusion extracellular to periplasm, no gene assigned.
- 7-hydroxy-Efavirenz Glucuronide [periplasm] + H+ [periplasm] => 7-hydroxy-Efavirenz Glucuronide [cytosol] + H+ [cytosol]. Glucuronate transport in via proton symport 7-hydroxy-Efavirenz Glucuronide, periplasmatic, no gene assigned.
- 7-hydroxy-Efavirenz [cytosol] => 7-hydroxy-Efavirenz [periplasm]. beta-glucuronidase reaction product export 7-hydroxy-Efavirenz, periplasmatic, no gene assigned.
- 7-hydroxy-Efavirenz [extracellular space] <=> 7-hydroxy-Efavirenz [periplasm]. 7-hydroxy-Efavirenz diffusion extracellular to periplasm, no gene assigned.
- 8,14-Dihydroxyefavirenz Glucuronide [extracellular space] <=> 8,14-Dihydroxyefavirenz Glucuronide [periplasm]. 8,14-Dihydroxyefavirenz Glucuronide diffusion extracellular to periplasm, no gene assigned.
- 8,14-Dihydroxyefavirenz Glucuronide [periplasm] + H+ [periplasm] => 8,14-Dihydroxyefavirenz Glucuronide [cytosol] + H+ [cytosol]. Glucuronate transport in via proton symport 8 14-Dihydroxyefavirenz Glucuronide, periplasmatic, no gene assigned.
- 8,14-Dihydroxyefavirenz [cytosol] => 8,14-Dihydroxyefavirenz [periplasm]. beta-glucuronidase reaction product export 8 14-Dihydroxyefavirenz, periplasmatic, no gene assigned.
- 8,14-Dihydroxyefavirenz [extracellular space] <=> 8,14-Dihydroxyefavirenz [periplasm]. 8,14-Dihydroxyefavirenz diffusion extracellular to periplasm, no gene assigned.
- 8-hydroxy-Efavirenz Glucuronide [extracellular space] <=> 8-hydroxy-Efavirenz Glucuronide [periplasm]. 8-hydroxy-Efavirenz Glucuronide diffusion extracellular to periplasm, no gene assigned.
- 8-hydroxy-Efavirenz Glucuronide [periplasm] + H+ [periplasm] => 8-hydroxy-Efavirenz Glucuronide [cytosol] + H+ [cytosol]. Glucuronate transport in via proton symport 8-hydroxy-Efavirenz Glucuronide, periplasmatic, no gene assigned.
- 8-hydroxy-Efavirenz [cytosol] => 8-hydroxy-Efavirenz [periplasm]. beta-glucuronidase reaction product export 8-hydroxy-Efavirenz, periplasmatic, no gene assigned.
- 8-hydroxy-Efavirenz [extracellular space] <=> 8-hydroxy-Efavirenz [periplasm]. 8-hydroxy-Efavirenz diffusion extracellular to periplasm, no gene assigned.
- N-Acetyl-5-Aminosalicylic Acid [cytosol] <=> N-Acetyl-5-Aminosalicylic Acid [periplasm]. N-Acetyl-5-Aminosalicylic Acid permease, periplasmatic, no gene assigned.
- N-Acetyl-5-Aminosalicylic Acid [extracellular space] <=> N-Acetyl-5-Aminosalicylic Acid [periplasm]. N-Acetyl-5-Aminosalicylic Acid diffusion extracellular to periplasm, no gene assigned.
- Acetaldehyde [extracellular space] <=> Acetaldehyde [periplasm]. acetaldehyde diffusion extracellular to periplasm, no gene assigned.
- Acetaldehyde [periplasm] <=> Acetaldehyde [cytosol]. Acetaldehyde Reversible Transport, periplasmatic, no gene assigned.
- N-acetyl-D-glucosamine [extracellular space] <=> N-acetyl-D-glucosamine [periplasm]. N-acetyl-D-glucosamine diffusion extracellular to periplasm, no gene assigned.
- N-acetyl-D-glucosamine [periplasm] + Phosphoenolpyruvate [cytosol] => N-acetyl-D-glucosamine 6-phosphate(2-) [cytosol] + Pyruvate [cytosol]. N-Acetyl-D-glucosamine transport via PEP:Pyr PTS, periplasmatic, no gene assigned.
- N-Acetylisoniazid [cytosol] <=> N-Acetylisoniazid [periplasm]. N-Acetylisoniazid permease, periplasmatic, no gene assigned.
- N-Acetylisoniazid [extracellular space] <=> N-Acetylisoniazid [periplasm]. N-Acetylisoniazid diffusion extracellular to periplasm, no gene assigned.
- Acetaminophen glucuronide [extracellular space] <=> Acetaminophen glucuronide [periplasm]. Acetaminophen glucuronide diffusion extracellular to periplasm, no gene assigned.
- Acetaminophen glucuronide [periplasm] + H+ [periplasm] => Acetaminophen glucuronide [cytosol] + H+ [cytosol]. Glucuronate transport in via proton symport Acetaminophen glucuronide, periplasmatic, no gene assigned.
- Acetaminophen Glucuronide [extracellular space] <=> Acetaminophen Glucuronide [periplasm]. Acetaminophen Glucuronide diffusion extracellular to periplasm, no gene assigned.
- Acetaminophen Glucuronide [periplasm] + H+ [periplasm] => Acetaminophen Glucuronide [cytosol] + H+ [cytosol]. Glucuronate transport in via proton symport Acetaminophen Glucuronide, periplasmatic, no gene assigned.
- acetaminophen/ paracetamol [cytosol] => acetaminophen/ paracetamol [periplasm]. beta-glucuronidase reaction product export Acetaminophen, periplasmatic, no gene assigned.
- acetaminophen/ paracetamol [extracellular space] <=> acetaminophen/ paracetamol [periplasm]. acetaminophen/ paracetamol diffusion extracellular to periplasm, no gene assigned.
- Acetyl 4-Aminobenzoylglycine Glucuronide [extracellular space] <=> Acetyl 4-Aminobenzoylglycine Glucuronide [periplasm]. Acetyl 4-Aminobenzoylglycine Glucuronide diffusion extracellular to periplasm, no gene assigned.
- Acetyl 4-Aminobenzoylglycine Glucuronide [periplasm] + H+ [periplasm] => Acetyl 4-Aminobenzoylglycine Glucuronide [cytosol] + H+ [cytosol]. Glucuronate transport in via proton symport Acetyl 4-Aminobenzoylglycine Glucuronide, periplasmatic, no gene assigned.
- Acetyl 4-Aminobenzoylglycine [cytosol] => Acetyl 4-Aminobenzoylglycine [periplasm]. beta-glucuronidase reaction product export Acetyl 4-Aminobenzoylglycine, periplasmatic, no gene assigned.
- Acetyl 4-Aminobenzoylglycine [extracellular space] <=> Acetyl 4-Aminobenzoylglycine [periplasm]. Acetyl 4-Aminobenzoylglycine diffusion extracellular to periplasm, no gene assigned.
- Acetate [extracellular space] <=> Acetate [periplasm]. acetate diffusion extracellular to periplasm, no gene assigned.
- Acetate [periplasm] <=> Acetate [cytosol]. acetate transporter, periplasmatic, no gene assigned.
- Adenosine [extracellular space] <=> Adenosine [periplasm]. Adenosine diffusion extracellular to periplasm, no gene assigned.
- Adenosine [periplasm] + H+ [periplasm] <=> Adenosine [cytosol] + H+ [cytosol]. Adenosine Transport Cnt3, periplasmatic, no gene assigned.
- Adenosylcobalamin [extracellular space] <=> Adenosylcobalamin [periplasm]. Adenosylcobalamin diffusion extracellular to periplasm, no gene assigned.
- Adenosylcobalamin [periplasm] + ATP [cytosol] + H2O [cytosol] => Adenosylcobalamin [cytosol] + ADP [cytosol] + H+ [cytosol] + phosphate [cytosol]. Adenosylcobalamin transport via ABC system, periplasmatic, no gene assigned.
- Adenosylcobalamin [cytosol] => Adenosylcobalamin [periplasm]. Release of B12 by SIMPle Diffusion, periplasmatic, no gene assigned.